Path2Models BMID000000140768: Geraniol degradation
Organism: Streptomyces griseus subsp. griseus (strain JCM 4626 / NBRC 13350)
7 reactions and 15 genes.
The model assigns no subsystems; reactions are grouped by the KEGG pathway of their KEGG reaction, so a group may be only a fragment of its pathway. Arrows are two-way because the pipeline did not curate directions.

1. 3-methylcrotonyl-CoA:acetyl-CoA C-acyltransferase (MNXR17834_i), EC 2.3.1.16
   CoA + 5-methyl-3-oxo-4-hexenoyl-CoA <=> acetyl-CoA(4-) + 3-methylbut-2-enoyl-CoA  (intracellular)
   Genes: SGR_1477

2. 7-methyl-3-oxo-6-octenoyl-CoA:acetyl-CoA C-acyltransferase (MNXR60653_i), EC 2.3.1.-, 2.3.1.16
   CoA + 7-methyl-3-oxooct-6-enoyl-CoA OK <=> acetyl-CoA(4-) + 5-methylhex-4-enoyl-CoA  (intracellular)
   Genes: SGR_1477

3. R08092 (MNXR60654_i), EC 1.3.99.-
   FADH2 + (2E)-5-methylhexa-2,4-dienoyl-CoA <=> 5-methylhex-4-enoyl-CoA + FAD  (intracellular)
   Genes: SGR_1216 or SGR_1825 or SGR_3092 or SGR_3785 or SGR_5490 or SGR_6775

4. 3-hydroxy-5-methylhex-4-enoyl-CoA:NAD+ oxidoreductase (MNXR17833_i), EC 1.1.1.35
   H(+) + NADH(2-) + 5-methyl-3-oxo-4-hexenoyl-CoA <=> 3-hydroxy-5-methylhex-4-enoyl-CoA + NAD(+)  (intracellular)
   Genes: SGR_993

5. 3-hydroxy-5-methylhex-4-enoyl-CoA hydro-lyase (MNXR17832_i), EC 4.2.1.-, 4.2.1.17
   H2O + (2E)-5-methylhexa-2,4-dienoyl-CoA <=> 3-hydroxy-5-methylhex-4-enoyl-CoA  (intracellular)
   Genes: SGR_1217 or SGR_1219 or SGR_3090 or SGR_5500 or SGR_6832 or SGR_993

6. R08097 (MNXR60655_i), EC 2.8.3.-
   H2O + cis-geranoyl-CoA(4-) <=> H(+) + CoA + geranate  (intracellular)
   Genes: SGR_5499

7. 3-hydroxy-3-(4-methylpent-3-en-1-yl)glutaryl-CoA acetate-lyase (7-methyl-3-oxooct-6-enoyl-CoA-forming) (MNXR56735_i), EC 4.1.3.26, 4.1.3.4
   4 H(+) + acetate + 7-methyl-3-oxooct-6-enoyl-CoA OK <=> 4 H(+) + 3-hydroxy-3-(4-methylpent-3-en-1-yl)glutaryl-CoA(5-)  (intracellular)
   Genes: SGR_4757